One subsystem of 1208 (emmaatlls/git_repository_emma), a genome-scale metabolic model of an organism or community that the file does not name: 18 reactions and 20 genes.
The model file names no subsystems; reactions are grouped by the subsystem or pathway that their identifiers have in BiGG, VMH, KEGG or MetaCyc, so a group may be only a fragment of its pathway.

1. Oxoglutarate dehydrogenase (dihydrolipoamide S-succinyltransferase), EC 2.3.1.61
   CoA + S Succinyldihydrolipoamide -> Dihydrolipoamide + Succinyl-CoA  (cytosol)
   Genes: GJPKOK_02405
   MetaNetX MNXR95656

2. Succinyl-CoA synthetase (ADP-forming), EC 6.2.1.5
   ATP + CoA + Succinate <-> ADP + Phosphate + Succinyl-CoA  (cytosol)
   Genes: GJPKOK_03329 and GJPKOK_03330
   Rhea 17661, 17662; KEGG R00405; MetaNetX MNXR104635

3. FRD, EC 1.3.5.1
   FADH2 + Fumarate -> FAD + Succinate  (cytosol)
   Genes: GJPKOK_02922 and GJPKOK_02923 and GJPKOK_02924 and GJPKOK_02925
   Rhea 30343, 30344; KEGG R00408; MetaNetX MNXR99636

4. Fumarate reductase, EC 1.3.99.1
   2-Demethylmenaquinol 8 + Fumarate -> 2-Demethylmenaquinone 8 + Succinate  (cytosol)
   Genes: (GJPKOK_02922 and GJPKOK_02923 and GJPKOK_02924) or (GJPKOK_02922 and GJPKOK_02923 and GJPKOK_02924 and GJPKOK_02925)
   MetaNetX MNXR99639

5. Fumarase, EC 4.2.1.2
   Fumarate + H2O <-> L-Malate  (cytosol)
   Genes: GJPKOK_02873
   Rhea 12460, 12461; KEGG R01082; MetaNetX MNXR99705

6. Malate dehydrogenase (ubiquinone 8 as acceptor)
   L-Malate + Ubiquinone-8 -> Oxaloacetate + Ubiquinol-8  (cytosol)
   Genes: GJPKOK_01725
   Rhea 29083, 29084; MetaNetX MNXR101440

7. Citrate synthase, EC 2.3.3.1, 2.3.3.16, 2.3.3.3
   Acetyl-CoA + H2O + Oxaloacetate -> Citrate + CoA + H+  (cytosol)
   Genes: GJPKOK_01427
   Rhea 16845, 16846; KEGG R00351; MetaNetX MNXR96920

8. Aconitate hydratase, EC 4.2.1.3
   Citrate <-> Isocitrate  (cytosol)
   Genes: GJPKOK_02370
   Rhea 10336, 10337; KEGG R01324; MetaNetX MNXR95384

9. Aconitase (half-reaction B, Isocitrate hydro-lyase), EC 4.2.1.3
   Cis-Aconitate + H2O <-> Isocitrate  (cytosol)
   Genes: GJPKOK_03045
   Rhea 22144, 22145; KEGG R01900; MetaNetX MNXR95387

10. Isocitrate dehydrogenase (NADP), EC 1.1.1.42
   Isocitrate + NADP+ <-> 2-Oxoglutarate + CO2 + NADPH  (cytosol)
   Genes: GJPKOK_02952
   Rhea 19629, 19630; KEGG R00267; MetaNetX MNXR100781

11. 2-Oxogluterate dehydrogenase, EC 1.2.1.52, 1.2.4.2, 1.8.1.4, 2.3.1.61
   2-Oxoglutarate + CoA + NAD+ -> CO2 + NADH + Succinyl-CoA  (cytosol)
   Genes: GJPKOK_01609 or GJPKOK_02404
   Rhea 27786, 27787; KEGG R08549; MetaNetX MNXR95655

12. MNXR84838
   2-Oxoglutarate + CoA + 2 Oxidized ferredoxin -> CO2 + 2 Reduced ferredoxin + H+ + Succinyl-CoA  (cytosol)
   Genes: GJPKOK_01611

13. 2 oxoglutarate decarboxylase, EC 4.1.1.71
   2-Oxoglutarate + H+ -> CO2 + Succinic semialdehyde  (cytosol)
   Genes: GJPKOK_01125 or GJPKOK_01611 or GJPKOK_03111
   Rhea 10524, 10525; KEGG R00272; MetaNetX MNXR102243

14. Aconitase (half-reaction A, Citrate hydro-lyase), EC 4.2.1.3
   Citrate <-> Cis-Aconitate + H2O  (cytosol)
   Genes: GJPKOK_03045
   Rhea 10228, 10229; KEGG R01325; MetaNetX MNXR95386

15. Citrate lyase, EC 4.1.3.6
   Citrate -> Acetate + Oxaloacetate  (cytosol)
   Genes: GJPKOK_01217 or GJPKOK_02679
   Rhea 10760, 10761; KEGG R00362; MetaNetX MNXR96731

16. Malate dehydrogenase (menaquinone 8 as acceptor)
   L-Malate + Menaquinone 8 -> Menaquinol 8 + Oxaloacetate  (cytosol)
   Genes: GJPKOK_01725
   Rhea 29087, 29088; MetaNetX MNXR101441

17. Fumarate reductase
   Fumarate + Menaquinol 8 -> Menaquinone 8 + Succinate  (cytosol)
   Genes: (GJPKOK_02922 and GJPKOK_02923 and GJPKOK_02924) or (GJPKOK_02922 and GJPKOK_02923 and GJPKOK_02924 and GJPKOK_02925)
   Rhea 29215, 29216; MetaNetX MNXR99637

18. Succinate dehydrogenase, EC 1.3.5.1
   FADH2 + Fumarate -> FAD + Succinate  (cytosol)
   Genes: GJPKOK_02922 and GJPKOK_02923 and GJPKOK_02924 and GJPKOK_02925
   Rhea 30343, 30344; KEGG R00408; MetaNetX MNXR99636

Subsystem: Citric Acid Cycle